A KEGG organism pathway
Organism: Bradyrhizobium daqingense (Prokaryotes > Bacteria > Alphaproteobacteria > Bradyrhizobium)
Derived from the reference map by orthology, which does not show that the pathway is active here.
Only part of this genome's gene assignments is listed here.

Reaction sequence 1 (genes listed for only part of it)
Step 1: Sulfate => Adenylyl sulfate. ATP + Sulfate <=> Diphosphate + Adenylyl sulfate (R00529, EC 2.7.7.4). Catalysed by bifunctional enzyme CysN/CysC: cysC (LPJ38_00205), cysN (LPJ38_30080).
Step 2: Adenylyl sulfate => 3'-Phosphoadenylyl sulfate. ATP + Adenylyl sulfate <=> ADP + 3'-Phosphoadenylyl sulfate (R00509, EC 2.7.1.25). Catalysed by bifunctional enzyme CysN/CysC: cysC, cysN.
Step 3: 3'-Phosphoadenylyl sulfate => Sulfite. Reaction R02021.
Step 4: Sulfite => Hydrogen sulfide. Reaction R00858 or R00859.

Further reactions
  Thiosulfate => Sulfate. Thiosulfate + 5 H2O + 8 Ferricytochrome c <=> 2 Sulfate + 8 Ferrocytochrome c + 10 H+ (R10151). Catalysed by L-cysteine S-thiosulfotransferase: soxA (LPJ38_02465), soxA (LPJ38_16705); L-cysteine S-thiosulfotransferase: soxX (LPJ38_02450), soxX (LPJ38_16720); S-sulfosulfanyl-L-cysteine sulfohydrolase: soxB (LPJ38_02475); sulfur-oxidizing protein SoxZ: soxZ (LPJ38_02460), soxZ (LPJ38_16710).

This pathway is Sulfur cycle - Bradyrhizobium daqingense.
KEGG pathway bdg01320
Class: Pathway map

Modules complete in this genome
  Cysteine biosynthesis, serine => cysteine (M00021)
  Assimilatory sulfate reduction, sulfate => H2S (M00176)
  Sulfur oxidation, SOX system, thiosulfate => sulfate (M00595)
